EMBL GEMs Anaerobacillus macyae DSM 16346: Folate Metabolism
Organism: Anaerobacillus macyae DSM 16346
9 reactions and 13 genes.
The model file names no subsystems; reactions are grouped by the subsystem or pathway that their identifiers have in BiGG, VMH, KEGG or MetaCyc, so a group may be only a fragment of its pathway.

1. Alkaline phosphatase  Dihydroneopterin, EC 3.1.3.1
   2-Amino-4-hydroxy-6-(erythro-1,2,3-trihydroxypropyl)dihydropteridine triphosphate + 3 H2O -> Dihydroneopterin + 2 H+ + 3 Phosphate  (cytosol)
   Genes: PQ475_RS05200

2. Dihydrofolate reductase
   7,8-Dihydrofolate + NADP+ <-> NADPH + Folate  (cytosol)
   Genes: PQ475_RS10245

3. Glycolaldehyde dehydrogenase, EC 1.2.1.21
   Glycolaldehyde + H2O + NAD+ -> Glycolate + 2 H+ + NADH  (cytosol)
   Genes: aldA or PQ475_RS20990 or betB or PQ475_RS16505 or PQ475_RS02950

4. 2-amino-4-hydroxy-6-hydroxymethyldihydropteridine diphosphokinase
   ATP + 2 Amino 4 hydroxy 6 hydroxymethyl 7 8 dihydropteridine -> AMP + H+ + 2 Amino 4 hydroxy 6 hydroxymethyl 7 8 dihydropteridine diphosphate  (cytosol)
   Genes: folK

5. Dihydropteroate synthase, EC 2.5.1.15
   4-Aminobenzoate + 2 Amino 4 hydroxy 6 hydroxymethyl 7 8 dihydropteridine diphosphate -> Dihydropteroate + Diphosphate  (cytosol)
   Genes: WP_048313418.1

6. Methylenetetrahydrofolate dehydrogenase (NADP), EC 1.5.1.5
   5,10-Methylenetetrahydrofolate + NADP+ <-> 5,10-Methenyltetrahydrofolate + NADPH  (cytosol)
   Genes: PQ475_RS11975

7. Methenyltetrahydrofolate cyclohydrolase, EC 3.5.4.9
   H2O + 5,10-Methenyltetrahydrofolate <-> 10-Formyltetrahydrofolate + H+  (cytosol)
   Genes: PQ475_RS11975 or PQ475_RS10035

8. Formyltetrahydrofolate deformylase, EC 3.5.1.10
   10-Formyltetrahydrofolate + H2O -> Formate + H+ + 5,6,7,8-Tetrahydrofolate  (cytosol)
   Genes: purU

9. 5 10 methylenetetrahydrofolatereductase  NADPH, EC 1.5.1.20
   2 H+ + 5,10-Methylenetetrahydrofolate + NADPH -> 5-Methyltetrahydrofolate + NADP+  (cytosol)
   Genes: PQ475_RS14345